Model Exported from COBRA Toolbox (emilpaulitz/PCM): Starch and sucrose metabolism
Organism: an organism or community that the file does not name
24 reactions and 34 genes.

1. Phosphoglucomutase (PGM_h), EC 5.4.2.2
   beta-D-glucose 6-phosphate <=> Glucose 1-phosphate  (chloroplast)
   Genes: ATN13_5G50950

2. alpha-D-glucose 1,6-phosphomutase (R08639), EC 5.4.2.2
   2 H+, proton + Glucose 1-phosphate <=> D-Glucose 6-phosphate  (chloroplast)
   Genes: ATN13_5G50950

3. D-glucose-6-phosphate aldose-ketose-isomerase (R00771), EC 5.3.1.9
   D-Glucose 6-phosphate <=> D-Fructose 6-phosphate  (chloroplast)
   Genes: ATN13_4G31630

4. UDP-glucose:D-fructose-6-phosphate 2-alpha-D-glucosyltransferase (R00766), EC 2.4.1.14
   UDP-Glucose + D-Fructose 6-phosphate => Uridine diphosphate + H+, proton + Sucrose 6'-phosphate  (chloroplast)
   Genes: Potri.018G124700 or Potri.018G025100 or Potri.006G064300 or Potri.017G057800 or Potri.013G095500 or Potri.001G317600
   Note: Evidence and GPR from Uniprot or BRENDA

5. UDP-glucose:D-fructose 2-alpha-D-glucosyltransferase (R00806), EC 2.4.1.13
   UDP-Glucose + D-Fructose <=> Uridine diphosphate + H+, proton + Sucrose  (chloroplast)
   Genes: At5g49190
   Note: Evidence and GPR from Uniprot or BRENDA

6. UDPG pyrophosphorylase (UGPase_h), EC 2.7.7.9
   Uridine triphosphate + H+, proton + Glucose 1-phosphate <=> Diphosphate, Pyrophosphate + UDP-Glucose  (chloroplast)
   Genes: ATN13_3G51560

7. UDP-glucose:glycogen 4-alpha-D-glucosyltransferase (R00292), EC 2.4.1.242
   UDP-Glucose + Starch, X+1 glucose units => Uridine diphosphate + H+, proton + Starch, X+2 glucose units  (chloroplast)
   Genes: ATN13_1G39490

8. G1P adenylyltransferase (AGPase_h), EC 2.7.7.27
   Adenosine 5-triphosphate + H+, proton + Glucose 1-phosphate => Diphosphate, Pyrophosphate + ADP-Glucose  (chloroplast)
   Genes: (ATN13_1G14570 and At1g27680) or (ATN13_1G14570 and ATN13_2G21480) or (ATN13_1G14570 and ATN13_2G21480) or (ATN13_1G14570 and ATN13_5G26950) or (At1g27680 and ATN13_5G47650) or (ATN13_2G21480 and ATN13_5G47650) or (ATN13_2G21480 and ATN13_5G47650) or (ATN13_5G26950 and ATN13_5G47650)

9. starch synthase (StS_h1), EC 2.4.1.21
   H2O, water + ADP-Glucose => Adenosine 5-diphosphate + H+, proton + Starch, X+1 glucose units  (chloroplast)
   Genes: ATN13_3G10200 or ATN13_4G25470 or ATN13_5G31170

10. ATP:D-fructose 6-phosphotransferase (R00760), EC 2.7.1.1, 2.7.1.4
   Adenosine 5-triphosphate + H+, proton + D-Fructose => Adenosine 5-diphosphate + D-Fructose 6-phosphate  (chloroplast)
   Genes: At1g66430

11. starch synthase (StS_h2), EC 2.4.1.21
   ADP-Glucose + Starch, X+1 glucose units => Adenosine 5-diphosphate + H+, proton + Starch, X+2 glucose units  (chloroplast)
   Genes: ATN13_3G10200 or ATN13_4G25470 or ATN13_5G31170

12. starch synthase (StS_h3), EC 2.4.1.21
   ADP-Glucose + Starch, X+2 glucose units => Adenosine 5-diphosphate + H+, proton + Starch, X+3 glucose units  (chloroplast)
   Genes: ATN13_3G10200 or ATN13_4G25470 or ATN13_5G31170

13. amylase (bAMY2_h), EC 3.2.1.1, 3.2.1.2
   H2O, water + Starch, X+3 glucose units => Maltose + Starch, X+1 glucose units  (chloroplast)
   Genes: (ATN13_1G62640 and At2g32290) or (ATN13_1G62640 and ATN13_3G33180) or (ATN13_1G62640 and ATN13_4G10570) or (ATN13_1G62640 and At4g15210) or (ATN13_1G62640 and At4g17090) or (ATN13_1G62640 and At5g18670)

14. disproportionating enzyme (DPE12_h), EC 2.4.1.25
   Maltose + Starch, X+1 glucose units => Glucose + Starch, X+2 glucose units  (chloroplast)
   Genes: ATN13_5G63700

15. disproportionating enzyme (DPE13_h), EC 2.4.1.25
   Maltose + Starch, X+2 glucose units => Glucose + Starch, X+3 glucose units  (chloroplast)
   Genes: ATN13_5G63700

16. disproportionating enzyme (DPE11_h), EC 2.4.1.25
   2 Starch, X+3 glucose units => Glucose + Starch, X+5 glucose units  (chloroplast)
   Genes: ATN13_5G63700

17. amylase (bAMY1_h), EC 3.2.1.1, 3.2.1.2
   H2O, water + Starch, X+5 glucose units => Maltose + Starch, X+3 glucose units  (chloroplast)
   Genes: (ATN13_1G62640 and At2g32290) or (ATN13_1G62640 and ATN13_3G33180) or (ATN13_1G62640 and ATN13_4G10570) or (ATN13_1G62640 and At4g15210) or (ATN13_1G62640 and At4g17090) or (ATN13_1G62640 and At5g18670)

18. 1,4-alpha-D-Glucan:orthophosphate alpha-D-glucosyltransferase (R01821_2), EC 3.2.1.1, 2.4.1.1
   Orthophosphate + Starch, X+3 glucose units <=> Glucose 1-phosphate + Starch, X+2 glucose units  (chloroplast)
   Genes: ATN13_1G62640

19. (starch) phosphorylase (StP1_h), EC 3.2.1.1, 2.4.1.1
   Orthophosphate + Starch, X+2 glucose units => Glucose 1-phosphate + Starch, X+1 glucose units  (chloroplast)
   Genes: ATN13_1G62640 and At3g46970

20. UDP-glucose:glycogen 4-alpha-D-glucosyltransferase (R00292_2), EC 2.4.1.242
   UDP-Glucose + Starch, X+2 glucose units => Uridine diphosphate + H+, proton + Starch, X+3 glucose units  (chloroplast)
   Genes: ATN13_1G39490

21. ADP-glucose glucose-1-phosphohydrolase (R00951), EC 3.6.1.21
   H2O, water + ADP-Glucose => Adenosine 5-monophosphate + 2 H+, proton + Glucose 1-phosphate  (chloroplast)
   Genes: At4g11980
   Note: Imported from aragem model, gpr from Uniprot

22. sucrose glucohydrolase (R00801), EC 3.2.1.10, 3.2.1.20, 3.2.1.26, 3.2.1.48
   H2O, water + Sucrose => Glucose + D-Fructose  (chloroplast)
   Note: Evidence and GPR from Uniprot or BRENDA

23. sucrose-6F-phosphate phosphohydrolase (R00805), EC 3.1.3.24
   H2O, water + Sucrose 6'-phosphate => Orthophosphate + 2 H+, proton + Sucrose  (chloroplast)
   Genes: Potri.006G199800 or Potri.008G013300 or Potri.016G066100
   Note: Evidence and GPR from Uniprot or BRENDA

24. trehalose-6-phosphate phosphohydrolase (R02778), EC 3.1.3.12
   H2O, water + alpha,alpha'-Trehalose 6-phosphate => Orthophosphate + 2 H+, proton + alpha,alpha-Trehalose  (chloroplast)
   Genes: A0AAN7RLJ0
   Note: Imported from aragem model, gpr from Uniprot

Genes: ATN13_1G39490, ATN13_4G31630, ATN13_5G50950, ATN13_3G51560, ATN13_1G14570, At1g27680, ATN13_2G21480, ATN13_5G26950, ATN13_5G47650, ATN13_3G10200, ATN13_4G25470, ATN13_5G31170, ATN13_1G62640, At2g32290, ATN13_3G33180, ATN13_4G10570, At4g15210, At4g17090, At5g18670, ATN13_5G63700, At3g46970, At4g11980, At1g66430, A0AAN7RLJ0, At5g49190, Potri.006G199800, Potri.008G013300, Potri.016G066100, Potri.018G124700, Potri.018G025100, Potri.006G064300, Potri.017G057800, Potri.013G095500, Potri.001G317600